Quorum sensing - Rickettsia rickettsii Sheila Smith
KEGG pathway rri02024
Organism: Rickettsia rickettsii Sheila Smith (Prokaryotes > Bacteria > Alphaproteobacteria > Rickettsia)
The steps and any description are KEGG's general ones. This genome's genes are matched to them by orthology.
Class: Cellular Processes > Cellular community - prokaryotes

[Genes]
* A1G_00475: putative inner membrane protein translocase component YidC [K03217]
* secE (A1G_01005): preprotein translocase subunit SecE [K03073]
* secG (A1G_00665): preprotein translocase subunit SecG [K03075]
* secY (A1G_05455): preprotein translocase subunit SecY [K03076]
* yajC (A1G_04935): preprotein translocase subunit YajC [K03210]
* A1G_04855: translocase [K03070; EC 7.4.2.8]
* A1G_06585: cell division protein ftsY [K03110]
* A1G_00615: preprotein translocase subunit SecB [K03071]
* A1G_01215: signal recognition particle protein [K03106; EC 3.6.5.4]
